One subsystem of EMBL GEMs Novosphingobium barchaimii NS277, a genome-scale metabolic model of Novosphingobium barchaimii NS277: 11 reactions and 11 genes.
The model file names no subsystems; reactions are grouped by the subsystem or pathway that their identifiers have in BiGG, VMH, KEGG or MetaCyc, so a group may be only a fragment of its pathway.

1. Oxoglutarate dehydrogenase (dihydrolipoamide S-succinyltransferase), EC 2.3.1.61
   Coenzyme A + S Succinyldihydrolipoamide → Succinyl-CoA + Dihydrolipoamide  (cytosol)
   Genes: WP_058735485.1 or WP_058736666.1

2. Succinyl-CoA synthetase (ADP-forming), EC 6.2.1.5
   ATP + Coenzyme A + Succinate ⇌ ADP + Phosphate + Succinyl-CoA  (cytosol)
   Genes: WP_058735483.1 and WP_058735544.1

3. Fumarase, EC 4.2.1.2
   Fumarate + H2O ⇌ L-Malate  (cytosol)
   Genes: WP_058735674.1

4. Malate dehydrogenase, EC 1.1.1.37
   L-Malate + Nicotinamide adenine dinucleotide ⇌ H+ + Nicotinamide adenine dinucleotide - reduced + Oxaloacetate  (cytosol)
   Genes: WP_058735482.1

5. Citrate synthase, EC 2.3.3.3
   Acetyl-CoA + H2O + Oxaloacetate → Citrate + Coenzyme A + H+  (cytosol)
   Genes: WP_058735373.1

6. Aconitase, EC 4.2.1.3
   Citrate ⇌ Isocitrate  (cytosol)
   Genes: WP_058736333.1

7. Aconitase (half-reaction B, Isocitrate hydro-lyase), EC 4.2.1.3
   Cis-Aconitate + H2O ⇌ Isocitrate  (cytosol)
   Genes: WP_058736333.1

8. Isocitrate dehydrogenase (NADP), EC 1.1.1.42
   Isocitrate + Nicotinamide adenine dinucleotide phosphate ⇌ 2-Oxoglutarate + CO2 + Nicotinamide adenine dinucleotide phosphate - reduced  (cytosol)
   Genes: WP_058735435.1

9. Aconitase (half-reaction A, Citrate hydro-lyase), EC 4.2.1.3
   Citrate ⇌ Cis-Aconitate + H2O  (cytosol)
   Genes: WP_058736333.1

10. Citrate lyase, EC 4.1.3.6
   Citrate → Acetate + Oxaloacetate  (cytosol)
   Genes: WP_058736830.1

11. Succinate dehydrogenase, EC 1.3.5.1
   Flavin adenine dinucleotide reduced + Fumarate → Flavin adenine dinucleotide oxidized + Succinate  (cytosol)
   Genes: WP_058737632.1

Subsystem: Citric Acid Cycle